homocysteine and cysteine interconversion in an organism or community that the file does not name
Subsystem of LPlantarum (Anna-cell/mimeco), a genome-scale metabolic model of an organism or community that the file does not name. It holds 24 reactions and 4 genes.

reaction | equation | compartment | EC | gene rule | PMID
rxn01735_c0: L-Cystine L-Cysteine-lyase (deaminating) | H2O + L-Cystine <=> Pyruvate + NH3 + Thiocysteine | cytosol | 4.4.1.1, 4.2.1.15 | WP_003643702.1 or WP_013355804.1 or WP_022638783.1 | -
rxn03263_c0: Selenomethionine methanethiol-lyase (deaminating) | H2O + Selenomethionine <=> NH3 + 2-Oxobutyrate + Methaneselenol | cytosol | 4.4.1.1, 4.2.1.15 | WP_003643702.1 or WP_013355804.1 or WP_022638783.1 | -
rxn03374_c0: Selenocystathionine Lysteine-lyase (deaminating) | H2O + Selenocystathionine <=> NH3 + 2-Oxobutyrate + Selenocysteine | cytosol | 4.4.1.1, 4.2.1.15 | WP_003643702.1 or WP_013355804.1 or WP_022638783.1 | -
rxn03382_c0: O-Acetylhomoserine succinate-lyase (adding cysteine) | Selenocysteine + O-Acetylhomoserine <=> H+ + Acetate + Selenocystathionine | cytosol | 2.5.1.48 | WP_003643702.1 or WP_013355804.1 or WP_022638783.1 | -
rxn02302_c0: O-Acetyl-L-homoserine succinate-lyase (adding cysteine) | O-Acetyl-L-homoserine + L-Cysteine <=> H+ + Acetate + Cystathionine | cytosol | 2.5.1.48 | WP_003643702.1 or WP_013355804.1 or WP_022638783.1 | -
rxn00742_c0: L-cystathionine cysteine-lyase (deaminating; 2-oxobutanoate-forming) | H2O + Cystathionine => NH3 + 2-Oxobutyrate + L-Cysteine | cytosol | 4.4.1.1, 4.2.1.15 | WP_003643702.1 or WP_013355804.1 or WP_022638783.1 | -
rxn00566_c0: L-Cysteine hydrogen-sulfide-lyase (deaminating; pyruvate-forming) | H2O + L-Cysteine => H+ + Pyruvate + NH3 + H2S | cytosol | 4.4.1.1, 4.2.1.15 | WP_003643702.1 or WP_013355804.1 or WP_022638783.1 | -
rxn05909_c0: L-serine hydro-lyase (adding hydrogen sulfide, L-cysteine-forming) | H+ + L-Serine + H2S <=> H2O + L-Cysteine | cytosol | 4.2.1.22, 4.2.1.21 | WP_003641836.1 | -
rxn01816_c0: O-Succinyl-L-homoserine succinate-lyase (adding cysteine) | H+ + Succinate + Cystathionine <=> L-Cysteine + O-Succinyl-L-homoserine | cytosol | 2.5.1.48 | WP_003643702.1 or WP_013355804.1 or WP_022638783.1 | -
rxn15395_c0: O-Succinyl-L-homoserine succinate-lyase (adding cysteine) | L-Cysteine + O-Succinyl-L-homoserine <=> H+ + Succinate + (2R)-2-azaniumyl-4-{[(2R)-2-azaniumyl-2-carboxylatoethyl]sulfanyl}butanoate | cytosol | 2.5.1.48 | WP_003643702.1 or WP_013355804.1 or WP_022638783.1 | -
rxn03383_c0: O4-succinyl-L-homoserine:L-selenocysteine Se-(3-amino-3-carboxypropyl)transferase | Selenocysteine + O-Succinylhomoserine <=> H+ + Succinate + Selenocystathionine | cytosol | 2.5.1.48 | WP_003643702.1 or WP_013355804.1 or WP_022638783.1 | -
rxn05957_c0: O4-succinyl-L-homoserine:hydrogen sulfide S-(3-amino-3-carboxypropyl)transferase | H2S + O-Succinyl-L-homoserine <=> Homocysteine + Succinate | cytosol | 2.5.1.48 | WP_003643702.1 or WP_013355804.1 or WP_022638783.1 | -
rxn00953_c0: L-Serine hydro-lyase (adding homocysteine) | L-Serine + Homocysteine <=> H2O + Cystathionine | cytosol | 4.2.1.22, 4.2.1.21 | WP_003641836.1 | -
rxn00950_c0: Cystathionine L-homocysteine-lyase (deaminating) | H2O + Cystathionine => Pyruvate + NH3 + Homocysteine | cytosol | 4.4.1.13, 4.4.1.6, 4.4.1.8 | WP_003643702.1 or WP_013355804.1 or WP_022638783.1 | -
rxn15167_c0: L-serine hydro-lyase (adding homocysteine; L-cystathionine-forming) | L-Serine + Homocysteine <=> H2O + (2R)-2-azaniumyl-4-{[(2R)-2-azaniumyl-2-carboxylatoethyl]sulfanyl}butanoate | cytosol | 4.2.1.22, 4.2.1.21 | WP_003641836.1 | -
rxn15166_c0: L-cystathionine L-homocysteine-lyase (deaminating; pyruvate-forming) | H2O + (2R)-2-azaniumyl-4-{[(2R)-2-azaniumyl-2-carboxylatoethyl]sulfanyl}butanoate => Pyruvate + NH3 + Homocysteine | cytosol | 4.4.1.13, 4.4.1.6, 4.4.1.8 | WP_003643702.1 or WP_013355804.1 or WP_022638783.1 | -
rxn03379_c0: Selenocystathionine L-homocysteine-lyase (deaminating) | H2O + Selenocystathionine => Pyruvate + NH3 + Selenohomocysteine | cytosol | 4.4.1.13, 4.4.1.6, 4.4.1.8 | WP_003643702.1 or WP_013355804.1 or WP_022638783.1 | -
rxn03380_c0: L-Serine hydro-lyase (adding homocysteine) | L-Serine + Selenohomocysteine <=> H2O + Selenocystathionine | cytosol | 4.2.1.22, 4.2.1.21 | WP_003641836.1 | -
rxn06820_c0: O-phosphorylhomoserine:selenocysteine Se-(3-amino-3-carboxypropyl)transferase | Selenocysteine + O-Phosphorylhomoserine <=> Phosphate + H+ + Selenocystathionine | cytosol | 2.5.1.48 | WP_003643702.1 or WP_013355804.1 or WP_022638783.1 | -
rxn09948_c0: O-succinylhomoserine lyase (methanethiol) | MTTL + O-Succinyl-L-homoserine => H+ + L-Methionine + Succinate | cytosol | 2.5.1.48 | WP_003643702.1 or WP_013355804.1 or WP_022638783.1 | -
rxn15500_c0: O-phosphorylhomoserine:selenocysteine Se-(3-amino-3-carboxypropyl)transferase | O-Phospho-L-homoserine + Selenocysteine => Phosphate + Selenocystathionine | cytosol | 2.5.1.48 | WP_003643702.1 or WP_013355804.1 or WP_022638783.1 | -
rxn06282_c0: S-Alkyl-L-cysteine alkylthiol-lyase (deaminating) | H2O + H+ + S-Alkyl-L-cysteine => Pyruvate + NH3 + Alkyl thiol | cytosol | 4.4.1.13, 4.4.1.6, 4.4.1.8 | WP_003643702.1 or WP_013355804.1 or WP_022638783.1 | -
rxn06404_c0: RS-CH2-CH(NH3+)COO- thiol-lyase (deaminating) | H2O + H+ + S-Aryl-L-cysteine => Pyruvate + NH3 + RSH | cytosol | 4.4.1.13, 4.4.1.6, 4.4.1.8 | WP_003643702.1 or WP_013355804.1 or WP_022638783.1 | -
rxn14167_c0: 2-Aminobut-2-enoate aminohydrolase (spontaneous) | H2O + 2-Aminobut-2-enoate => NH3 + 2-Oxobutyrate | cytosol | 4.4.1.1, 4.2.1.15 | WP_003643702.1 or WP_013355804.1 or WP_022638783.1 | -

Genes: WP_003643702.1, WP_013355804.1, WP_022638783.1, WP_003641836.1